One subsystem of output_pathwaytools_HS (PaulineGHG/aucomana), a genome-scale metabolic model of an organism or community that the file does not name: 7 reactions and 8 genes.

1. 2,3,4-saturated fatty acyl-CoA synthetase
   a 2,3,4-saturated fatty acid + CoA + ATP -> a 2,3,4-saturated fatty acyl CoA + diphosphate + AMP  (cytosol)
   Genes: CP000802_1_1885

2. acyl-CoA dehydrogenase
   a 2,3,4-saturated fatty acyl CoA + an oxidized electron-transfer flavoprotein + H+ -> a (2E)-2-enoyl-CoA + a reduced electron-transfer flavoprotein  (cytosol)
   Genes: CP000802_1_1770

3. fatty oxidation complex, alpha subunit FadB
   a (3Z)-alk-3-enoyl-CoA <-> a (2E)-2-enoyl-CoA  (cytosol)
   Genes: CP000802_1_4069

4. fatty oxidation complex, alpha subunit FadJ
   a (2E)-2-enoyl-CoA + H2O -> a 2,3,4-saturated (3S)-3-hydroxyacyl-CoA  (cytosol)
   Genes: (CP000802_1_4069) or (CP000802_1_1476) or (CP000802_1_2481)

5. fatty oxidation complex, alpha subunit FadJ
   a 2,3,4-saturated (3S)-3-hydroxyacyl-CoA + NAD+ -> NADH + a 2,3,4-saturated 3-oxoacyl-CoA + H+  (cytosol)
   Genes: (CP000802_1_4069) or (CP000802_1_2481)

6. acetyl-CoA C-acyltransferase FadI
   CoA + a 2,3,4-saturated 3-oxoacyl-CoA -> a 2,3,4-saturated fatty acyl CoA + acetyl-CoA  (cytosol)
   Genes: (CP000802_1_1479) or (CP000802_1_4068) or (CP000802_1_2482)

7. fatty oxidation complex, alpha subunit FadJ
   a 2,3,4-saturated (3R)-3-hydroxyacyl-CoA <-> a 2,3,4-saturated (3S)-3-hydroxyacyl-CoA  (cytosol)
   Genes: (CP000802_1_4069) or (CP000802_1_2481)

Subsystem: fatty acid beta-oxidation I